Lipopolysaccharide biosynthesis in Borreliella burgdorferi B31
Subsystem of Borrelia burgdorferi B31 (ModelSEED/ProjectNotebooks), a genome-scale metabolic model of Borreliella burgdorferi B31. It holds 18 reactions and 2 genes.
The model file names no subsystems; reactions are grouped by the subsystem or pathway that their identifiers have in BiGG, VMH, KEGG or MetaCyc, so a group may be only a fragment of its pathway.

reaction | equation | compartment | EC | gene rule | PMID
sedoheptulose 7-phosphate isomerase | Sedoheptulose7-phosphate ⇌ D-Glycero-D-manno-heptose7-phosphate | cytosol | 5.3.1.28 | INITIAL | -
D-glycero-D-manno-heptose 7-phosphate kinase | D-Glycero-D-manno-heptose7-phosphate + ATP ⇌ D-Glycero-D-manno-heptose1-7-bisphosphate + ADP | cytosol | 2.7.1.167 | INITIAL | -
D-glycero-D-manno-heptose 1,7-bisphosphate phosphatase | D-Glycero-D-manno-heptose1-7-bisphosphate + H2O → D-Glycero-D-manno-heptose1-phosphate + Phosphate + H+ | cytosol | 3.1.3.82 | INITIAL | -
D-glycero-D-manno-hepose 1-phosphate adenyltransferase | D-Glycero-D-manno-heptose1-phosphate + ATP ⇌ ADP-D-glycero-D-manno-heptose + PPi | cytosol | 2.7.7.70 | INITIAL | -
ADP-D-glycero-D-manno-heptose 6-epimerase | ADP-D-glycero-D-manno-heptose ⇌ ADP-L-glycero-D-manno-heptose | cytosol | 5.1.3.20 | INITIAL | -
2-Dehydro-3-deoxy-D-octonate-8-phosphate | D-Arabinose5-phosphate + H2O + Phosphoenolpyruvate → Phosphate + 3-Deoxy-D-manno-octulosonate8-phosphate + H+ | cytosol | 2.5.1.55, 4.1.2.16 | GAP | -
3-Deoxy-D-manno-octulosonate-8-phosphate 8-phosphohydrolase | 3-Deoxy-D-manno-octulosonate8-phosphate + H2O → Phosphate + KDO + H+ | cytosol | 3.1.3.45 | GAP | -
CTP:3-deoxy-D-manno-octulosonate cytidylyltransferase | KDO + CTP → PPi + CMP-KDO | cytosol | 2.7.7.38 | INITIAL | -
3-deoxy-D-manno-octulosonic acid transferase | Lipid IV(A) + CMP-KDO ⇌ KDO-lipid IV(A) + CMP | cytosol | 2.4.99.12 | INITIAL | -
3-deoxy-D-manno-octulosonic acid transferase | KDO-lipid IV(A) + CMP-KDO ⇌ kdo2-lipid iva + CMP | cytosol | 2.4.99.13 | INITIAL | -
Endotoxin Synthesis (lauroyl transferase) | Dodecanoyl-ACP + kdo2-lipid iva → Lauroyl-KDO2-lipid IV(A) + ACP | cytosol | 2.3.1.-, 2.3.1.241 | INITIAL | -
Endotoxin Synthesis (myristoyl transferase) | Myristoyl-ACP + Lauroyl-KDO2-lipid IV(A) → kdo2-lipid a + ACP | cytosol | 2.3.1.- | INITIAL | -
(R)-3-Hydroxytetradecanoly-[acyl-carrier-protein]:UDP-N-acetyl- | UDP-N-acetylglucosamine + HMA → UDP-3-O-(beta-hydroxymyristoyl)-N-acetylglucosamine + ACP | cytosol | 2.3.1.129 | INITIAL | -
UDP-3-O-acetylglucosamine deacetylase | UDP-3-O-(beta-hydroxymyristoyl)-N-acetylglucosamine + H2O ⇌ Acetate + UDP-3-O-(beta-hydroxymyristoyl)-D-glucosamine | cytosol | 3.5.1.108 | INITIAL | -
UDP-3-O-(3-hydroxymyristoyl)glucosamine acyltransferase | UDP-3-O-(beta-hydroxymyristoyl)-D-glucosamine + HMA → H+ + UDP-2,3-bis(3-hydroxytetradecanoyl)glucosamine + ACP | cytosol | 2.3.1.191 | INITIAL | -
UDP-2,3-bis(3-hydroxytetradecanoyl)glucosamine diphosphatase | UDP-2,3-bis(3-hydroxytetradecanoyl)glucosamine + H2O → Lipid X + UMP | cytosol | 3.6.1.54 | INITIAL | -
UDP-2,3-bis(3-hydroxytetradecanoyl)-beta-D-glucosamine:2,3-bis-(3- | Lipid X + UDP-2,3-bis(3-hydroxytetradecanoyl)glucosamine ⇌ UDP + Lipid A disaccharide | cytosol | 2.4.1.182 | INITIAL | -
ATP:2,3,2',3'-tetrakis(3-hydroxytetradecanoyl)-D-glucosaminyl-beta- | ATP + Lipid A disaccharide ⇌ Lipid IV(A) + ADP | cytosol | 2.7.1.130 | INITIAL | -